One subsystem of iCEL1314 (Mouse-GEM), a genome-scale metabolic model of an organism that the file does not name: 54 reactions and 44 genes.

1. RC00575, EC 6.3.5.5
   L-Glutamine + H2O + 2 ATP + Bicarbonate → 2 H+ + L-Glutamate + 2 ADP + Phosphate + Carbamoyl phosphate  (cytosol)
   Genes: pyr-1

2. RC01397, EC 2.1.3.2
   L-Aspartate + Carbamoyl phosphate → H+ + Phosphate + N-Carbamoyl-L-aspartate  (cytosol)
   Genes: pyr-1

3. RC01993, EC 3.5.2.3
   H2O + (S)-Dihydroorotate ⇌ H+ + N-Carbamoyl-L-aspartate  (cytosol)
   Genes: pyr-1

4. RM01868, EC 1.3.5.2
   Ubiquinone [mitochondrion] + (S)-Dihydroorotate [cytosol] → Ubiquinol [mitochondrion] + Orotate [cytosol]
   Genes: dhod-1

5. RC01870, EC 2.4.2.10
   Diphosphate + Orotidine 5'-phosphate ⇌ 5-Phospho-alpha-D-ribose 1-diphosphate + Orotate  (cytosol)
   Genes: R12E2.11 or umps-1

6. RC00966, EC 2.4.2.9
   5-Phospho-alpha-D-ribose 1-diphosphate + Uracil → Diphosphate + UMP  (cytosol)
   Genes: C47B2.2

7. RC00963, EC 3.1.3.5
   H2O + UMP → Phosphate + Uridine  (cytosol)
   Genes: F25B5.3 or Y10G11A.1 or Y71H10B.1

8. RC00964, EC 2.7.1.48
   ATP + Uridine → H+ + ADP + UMP  (cytosol)
   Genes: B0001.4 or F19B6.1

9. RC00158, EC 2.7.4.14
   ATP + UMP ⇌ ADP + UDP  (cytosol)
   Genes: C29F7.3 or F40F8.1

10. RC01876, EC 2.4.2.3
   Phosphate + Uridine ⇌ alpha-D-Ribose 1-phosphate + Uracil  (cytosol)
   Genes: upp-1

11. RC00978, EC 1.3.1.2
   Nicotinamide adenine dinucleotide phosphate + 5,6-dihydrouracil ⇌ H+ + Nicotinamide adenine dinucleotide phosphate - reduced + Uracil  (cytosol)
   Genes: dpyd-1

12. RC01055, EC 3.2.-.-
   alpha-D-Ribose 5-phosphate + Uracil ⇌ H2O + Pseudouridine 5'-phosphate  (cytosol)
   Genes: T24C12.3

13. RC02484, EC 2.4.2.1, 2.4.2.3
   Phosphate + Deoxyuridine ⇌ 2-Deoxy-D-ribose 1-phosphate + Uracil  (cytosol)
   Genes: K02D7.1 or upp-1

14. RC01570, EC 2.4.2.4
   Phosphate + Thymidine ⇌ 2-Deoxy-D-ribose 1-phosphate + Thymine  (cytosol)
   Genes: upp-1

15. RC01415, EC 1.3.1.2
   Nicotinamide adenine dinucleotide phosphate + 5,6-Dihydrothymine ⇌ H+ + Nicotinamide adenine dinucleotide phosphate - reduced + Thymine  (cytosol)
   Genes: dpyd-1

16. RC03020, EC 5.4.99.12
   Uridine → Pseudouridine  (cytosol)
   Genes: Y73B6BL.29 or pus-1

17. RC03315, EC 2.7.1.83
   ATP + Pseudouridine → H+ + ADP + Pseudouridine 5'-phosphate  (cytosol)
   Genes: T24C12.3

18. RC00965, EC 4.1.1.23
   H+ + Orotidine 5'-phosphate → CO2 + UMP  (cytosol)
   Genes: umps-1

19. RC02269, EC 3.5.2.2
   H2O + 5,6-dihydrouracil ⇌ H+ + N-Carbamoyl-beta-alanine  (cytosol)
   Genes: dhp-1 or dhp-2

20. RC00905, EC 3.5.1.6
   2 H+ + H2O + N-Carbamoyl-beta-alanine → Ammonium + CO2 + beta-Alanine  (cytosol)
   Genes: upb-1

21. RC00155, EC 3.6.1.6
   H2O + UDP → H+ + Phosphate + UMP  (cytosol)
   Genes: (ZK563.7 or apy-1) or mig-23 or uda-1

22. RC00156, EC 2.7.4.6
   ATP + UDP ⇌ ADP + UTP  (cytosol)
   Genes: R05G6.5 or Y48G8AL.15 or ndk-1

23. RC00662, EC 3.6.1.19
   H2O + UTP → H+ + Diphosphate + UMP  (cytosol)
   Genes: hap-1

24. RC00571, EC 6.3.4.2
   Ammonium + ATP + UTP → 2 H+ + ADP + Phosphate + CTP  (cytosol)
   Genes: ctps-1

25. RC00570, EC 2.7.4.6
   ATP + CDP ⇌ ADP + CTP  (cytosol)
   Genes: R05G6.5 or Y48G8AL.15 or ndk-1

26. RC00573, EC 6.3.4.2
   L-Glutamine + H2O + ATP + UTP → 2 H+ + L-Glutamate + ADP + Phosphate + CTP  (cytosol)
   Genes: ctps-1

27. RC00512, EC 2.7.4.14
   ATP + CMP ⇌ ADP + CDP  (cytosol)
   Genes: C29F7.3 or F40F8.1

28. RC02024, EC 1.17.4.1
   CDP + Reduced thioredoxin → H2O + Oxidized thioredoxin + dCDP  (cytosol)
   Genes: rnr-1 and rnr-2 and (F19G12.2 or F58F9.1)

29. RC02326, EC 2.7.4.6
   ATP + dCDP ⇌ ADP + dCTP  (cytosol)
   Genes: R05G6.5 or Y48G8AL.15 or ndk-1

30. RC01665, EC 2.7.4.14
   ATP + dCMP ⇌ ADP + dCDP  (cytosol)
   Genes: C29F7.3 or F40F8.1

31. RC02016, EC 1.8.1.9
   H+ + Nicotinamide adenine dinucleotide phosphate - reduced + Oxidized thioredoxin → Nicotinamide adenine dinucleotide phosphate + Reduced thioredoxin  (cytosol)
   Genes: trxr-1

32. RC02018, EC 1.17.4.1
   UDP + Reduced thioredoxin → H2O + Oxidized thioredoxin + dUDP  (cytosol)
   Genes: rnr-1 and rnr-2 and (F19G12.2 or F58F9.1)

33. RC02098, EC 2.7.4.9
   ATP + dUMP ⇌ ADP + dUDP  (cytosol)
   Genes: dtmk-1

34. RC02331, EC 2.7.4.6
   ATP + dUDP ⇌ ADP + dUTP  (cytosol)
   Genes: R05G6.5 or Y48G8AL.15 or ndk-1

35. RC02100, EC 3.6.1.19, 3.6.1.23
   H2O + dUTP → H+ + Diphosphate + dUMP  (cytosol)
   Genes: hap-1 or dut-1

36. RC02101, EC 2.1.1.45
   5,10-Methylenetetrahydrofolate + dUMP → dTMP + 7,8-Dihydrofolate  (cytosol)
   Genes: tyms-1

37. RC02094, EC 2.7.4.9
   ATP + dTMP ⇌ ADP + dTDP  (cytosol)
   Genes: dtmk-1

38. RC02093, EC 2.7.4.6
   ATP + dTDP ⇌ ADP + dTTP  (cytosol)
   Genes: R05G6.5 or Y48G8AL.15 or ndk-1

39. RC01569, EC 3.1.3.5
   H2O + dTMP → Phosphate + Thymidine  (cytosol)
   Genes: F25B5.3 or Y10G11A.1 or Y71H10B.1

40. RC01567, EC 2.7.1.21
   ATP + Thymidine → H+ + ADP + dTMP  (cytosol)
   Genes: thk-1

41. RC02102, EC 3.1.3.5
   H2O + dUMP → Phosphate + Deoxyuridine  (cytosol)
   Genes: F25B5.3 or Y10G11A.1 or Y71H10B.1

42. RC02099, EC 2.7.1.21
   ATP + Deoxyuridine → H+ + ADP + dUMP  (cytosol)
   Genes: thk-1

43. RC00511, EC 3.1.3.5
   H2O + CMP → Phosphate + Cytidine  (cytosol)
   Genes: F25B5.3 or Y10G11A.1 or Y71H10B.1

44. RC00513, EC 2.7.1.48
   ATP + Cytidine → H+ + ADP + CMP  (cytosol)
   Genes: B0001.4 or F19B6.1

45. RC01878, EC 3.5.4.5
   H+ + H2O + Cytidine → Ammonium + Uridine  (cytosol)
   Genes: cdd-1 or cdd-2

46. RC01664, EC 3.1.3.5
   H2O + dCMP → Phosphate + Deoxycytidine  (cytosol)
   Genes: F25B5.3 or Y10G11A.1 or Y71H10B.1

47. RC02485, EC 3.5.4.5
   H+ + H2O + Deoxycytidine → Ammonium + Deoxyuridine  (cytosol)
   Genes: cdd-1 or cdd-2

48. RC01663, EC 3.5.4.12
   H+ + H2O + dCMP → Ammonium + dUMP  (cytosol)
   Genes: ZK643.2

49. RC03055, EC 3.5.2.2
   H2O + 5,6-Dihydrothymine ⇌ H+ + 3-Ureidoisobutyrate  (cytosol)
   Genes: dhp-1 or dhp-2

50. RC04666, EC 3.5.1.6
   2 H+ + H2O + 3-Ureidoisobutyrate → Ammonium + CO2 + D-3-Amino-isobutanoate  (cytosol)
   Genes: upb-1

51. RM02016, EC 1.8.1.9
   H+ + Nicotinamide adenine dinucleotide phosphate - reduced + Oxidized thioredoxin → Nicotinamide adenine dinucleotide phosphate + Reduced thioredoxin  (mitochondrion)
   Genes: trxr-1

52. RC07641, EC 6.3.5.5
   Ammonium + 2 ATP + Bicarbonate → 2 H+ + 2 ADP + Phosphate + Carbamoyl phosphate  (cytosol)
   Genes: pyr-1

53. RC00287, EC 3.6.1.9
   H2O + UDPglucose → 2 H+ + D-Glucose 1-phosphate + UMP  (cytosol)
   Genes: C27A7.1 or C27A7.3

54. RM00513, EC 2.7.1.48
   ATP + Cytidine → H+ + ADP + CMP  (mitochondrion)
   Genes: F19B6.1

Genes: pyr-1, dhod-1, R12E2.11, umps-1, F25B5.3, Y10G11A.1, Y71H10B.1, B0001.4, F19B6.1, upp-1, dpyd-1, dhp-1, dhp-2, upb-1, T24C12.3, C29F7.3, F40F8.1, ZK563.7, apy-1, mig-23, uda-1, R05G6.5, Y48G8AL.15, ndk-1, hap-1, ctps-1, cdd-1, cdd-2, rnr-1, rnr-2, F19G12.2, F58F9.1, trxr-1, ZK643.2, thk-1, K02D7.1, dtmk-1, dut-1, tyms-1, C27A7.1, C27A7.3, C47B2.2, Y73B6BL.29, pus-1

Subsystem: Pyrimidine metabolism